A KEGG organism pathway
Organism: Curtobacterium sp. TXMA1 (Prokaryotes > Bacteria > Actinomycetota > Curtobacterium)
The steps and any description are KEGG's general ones. This genome's genes are matched to them by orthology.
Only part of this genome's gene assignments is listed here.

[Reactions]
  Hexadecanoic acid <=> Palmitoyl-CoA. ATP + Hexadecanoic acid + CoA <=> AMP + Palmitoyl-CoA + Diphosphate (R01280, EC 6.2.1.3). Catalysed by long-chain-fatty-acid---CoA ligase: LCG91_04555.

Name of this pathway: Fatty acid degradation - Curtobacterium sp. TXMA1
KEGG pathway curt00071
Class: Metabolism > Lipid metabolism

[Modules complete in this genome]
  beta-Oxidation, acyl-CoA synthesis (M00086)
